KBase model GCF_000024565.1: Galactose metabolism
Organism: Streptobacillus moniliformis DSM 12112
5 reactions and 6 genes.
The model file names no subsystems; reactions are grouped by the subsystem or pathway that their identifiers have in BiGG, VMH, KEGG or MetaCyc, so a group may be only a fragment of its pathway.

1. ATP:D-tagatose-6-phosphate 1-phosphotransferase (rxn02314_c0), EC 2.7.1.11, 2.7.1.144, 2.7.1.56
   ATP + D-Tagatose 6-phosphate <=> ADP + H+ + D-Tagatose 1,6-biphosphate  (cytosol)
   Genes: pfkB [SMON_RS00545] or pfkA [SMON_RS02090]

2. D-tagatose 1,6-bisphosphate D-glyceraldehyde-3-phosphate-lyase (glycerone-phosphate-forming) (rxn00787_c0), EC 4.1.2.40
   D-Tagatose 1,6-biphosphate <=> Glycerone-phosphate + Glyceraldehyde3-phosphate  (cytosol)
   Genes: SMON_RS00695

3. UDPglucose 4-epimerase (rxn00214_c0), EC 5.1.3.2
   UDP-glucose <=> UDP-galactose  (cytosol)
   Genes: galE [SMON_RS01645]

4. UTP:alpha-D-galactose-1-phosphate uridylyltransferase (rxn00355_c0), EC 2.7.7.10
   UTP + D-Galactose 1-phosphate <=> PPi + UDP-galactose  (cytosol)
   Genes: SMON_RS01650

5. ATP:D-galactose 1-phosphotransferase (rxn00808_c0), EC 2.7.1.6
   ATP + Galactose <=> ADP + H+ + D-Galactose 1-phosphate  (cytosol)
   Genes: SMON_RS01635